MetaCyc:NAD(P)/NADPH interconversion in an organism or community that the file does not name
Subsystem of Model Exported from COBRA Toolbox (emilpaulitz/PCM), a genome-scale metabolic model of an organism or community that the file does not name. It holds 4 reactions and 12 genes.

- Adenosine 5-triphosphate + NAD+ -> NADP+ + Adenosine 5-diphosphate + H+, proton in the chloroplast. NAD kinase (EC 2.7.1.23), encoded by LOC120016628. KEGG R00104.
- NAD+ + NADPH <-> NADH + NADP+ in the chloroplast. NADPH:NAD+ oxidoreductase, no gene assigned.
- H2O, water + NADP+ -> NAD+ + Orthophosphate in the chloroplast. NADP+ 2'-phosphohydrolase (EC 3.1.3.108), encoded by lcl_NC_052238.1_prot_XP_038707406.1_302 or lcl_NC_052238.1_prot_XP_038707407.1_303 or lcl_NC_052238.1_prot_XP_038707408.1_304 or lcl_NC_052238.1_prot_XP_038707409.1_305 or lcl_NC_052238.1_prot_XP_038707410.1_306 or lcl_NC_052253.1_prot_XP_038692217.1_1770. Evidence and GPR from Uniprot or BRENDA
- Adenosine 5-triphosphate + NADH -> NADPH + Adenosine 5-diphosphate + H+, proton in the chloroplast. ATP:NADH 2'-phosphotransferase (EC 2.7.1.86), encoded by Potri.001G256100 or Potri.009G051500 or Potri.T085300 or Potri.011G104400 or Potri.T085900. Evidence and GPR from Uniprot or BRENDA